Cardiolipin Biosynthesis CL(20:2(11Z,14Z)/22:6(4Z,7Z,10Z,13Z,16Z,19Z)/20:4(5Z,8Z,11Z,14Z)/22:5(7Z,10Z,13Z,16Z,19Z)) (SMP0343409)

Organism: Mus musculus
Category: Metabolite Pathway / Metabolic

Description:
Cardiolipin (CL) is an important component of the inner mitochondrial membrane where it constitutes about 20% of the total lipid composition. It is essential for the optimal function of numerous enzymes that are involved in mitochondrial energy metabolism (Wikipedia). Cardiolipin biosynthesis occurs mainly in the mitochondria, but there also exists an alternative synthesis route for CDP-diacylglycerol that takes place in the endoplasmic reticulum. This second route may supplement this pathway. All membrane-localized enzymes are coloured dark green in the image. First, dihydroxyacetone phosphate (or glycerone phosphate) from glycolysis is used by the cytosolic enzyme glycerol-3-phosphate dehydrogenase [NAD(+)] to synthesize sn-glycerol 3-phosphate. Second, the mitochondrial outer membrane enzyme glycerol-3-phosphate acyltransferase esterifies an acyl-group to the sn-1 position of sn-glycerol 3-phosphate to form 1-acyl-sn-glycerol 3-phosphate (lysophosphatidic acid or LPA). Third, the enzyme 1-acyl-sn-glycerol-3-phosphate acyltransferase converts LPA into phosphatidic acid (PA or 1,2-diacyl-sn-glycerol 3-phosphate) by esterifying an acyl-group to the sn-2 position of the glycerol backbone. PA is then transferred to the inner mitochondrial membrane to continue cardiolipin synthesis. Fourth, magnesium-dependent phosphatidate cytidylyltransferase catalyzes the conversion of PA into CDP-diacylglycerol. Fifth, CDP-diacylglycerol--glycerol-3-phosphate 3-phosphatidyltransferase synthesizes phosphatidylglycerophosphate (PGP). Sixth, phosphatidylglycerophosphatase and protein-tyrosine phosphatase dephosphorylates PGP to form phosphatidylglycerol (PG). Last, cardiolipin synthase catalyzes the synthesis of cardiolipin by transferring a phosphatidyl group from a second CDP-diacylglycerol to PG. It requires a divalent metal cation cofactor.

Proteins:
Glycerol-3-phosphate dehydrogenase [NAD(+)], cytoplasmic (Gpd1, P13707); Glycerol-3-phosphate dehydrogenase [NAD(+)], cytoplasmic (Gpd1, Q5DTS5); 1-Acyl-sn-glycerol-3-phosphate acyltransferase epsilon (Agpat5, Q9D1E8); 1-acyl-sn-glycerol-3-phosphate acyltransferase epsilon (Agpat5, Q8CGN6); Phosphatidate cytidylyltransferase 2 (Cds2, Q99L43); Phosphatidate cytidylyltransferase 2 (Cds2, Q6NSU1); CDP-diacylglycerol--glycerol-3-phosphate 3-phosphatidyltransferase, mitochondrial (Pgs1, Q8BHF7); CDP-diacylglycerol--glycerol-3-phosphate 3-phosphatidyltransferase, mitochondrial (Pgs1, Q8R4R7); Phosphatidylglycerophosphatase and protein-tyrosine phosphatase 1 (Ptpmt1, Q66GT5); Phosphatidylglycerophosphatase and protein-tyrosine phosphatase 1 (Ptpmt1, Q9D622); Glycerol-3-phosphate acyltransferase; Cardiolipin synthase

Genes in the diagram:
Gpam, Crls1

Metabolites:
CDP-DG(20:4(5Z,8Z,11Z,14Z)/22:5(7Z,10Z,13Z,16Z,19Z)); Coenzyme A; Cytidine monophosphate; Cytidine triphosphate; Dihydroxyacetone phosphate; Docosahexaenoyl-CoA; Eicosadienoyl-CoA; Glycerol 3-phosphate; Hydrogen Ion; LysoPA(20:2(11Z,14Z)/0:0); NAD; NADH; PA(20:2(11Z,14Z)/22:6(4Z,7Z,10Z,13Z,16Z,19Z)); PG(16:0/16:0); Phosphate; Pyrophosphate; Water

Reactions among these elements:
1. Dihydroxyacetone phosphate + NADH => Glycerol 3-phosphate + NAD; catalyst: Glycerol-3-phosphate dehydrogenase [NAD(+)], cytoplasmic (Gpd1)
2. Eicosadienoyl-CoA + Glycerol 3-phosphate => Coenzyme A + LysoPA(20:2(11Z,14Z)/0:0); catalyst: Glycerol-3-phosphate acyltransferase (Gpam)
3. LysoPA(20:2(11Z,14Z)/0:0) + Docosahexaenoyl-CoA => Coenzyme A + PA(20:2(11Z,14Z)/22:6(4Z,7Z,10Z,13Z,16Z,19Z)); catalyst: 1-Acyl-sn-glycerol-3-phosphate acyltransferase epsilon

References:
PMID 3027100, PMID 3755721, PMID 3015943, PMID 1721057, PMID 16682971, PMID 16141072